One subsystem of Lactobacillus malefermentans DSM 5705 = KCTC 3548 (Tjmoutinho/Lactobacillus), a genome-scale metabolic model of Secundilactobacillus malefermentans DSM 5705 = KCTC 3548: 15 reactions and 18 genes.
The model file names no subsystems; reactions are grouped by the subsystem or pathway that their identifiers have in BiGG, VMH, KEGG or MetaCyc, so a group may be only a fragment of its pathway.

1. ATP:L-aspartate 4-phosphotransferase, EC 2.7.2.4
   ATP + L-Aspartate ⇌ ADP + 4-Phospho-L-aspartate  (cytosol)
   Genes: 1122149_._3_._peg_._949

2. L-Aspartate-4-semialdehyde:NADP+ oxidoreductase (phosphorylating), EC 1.2.1.11
   NADPH + H+ + 4-Phospho-L-aspartate → NADP + Phosphate + L-Aspartate4-semialdehyde  (cytosol)
   Genes: 1122149_._3_._peg_._943 or 1122149_._3_._peg_._943

3. ATP:(R)-glycerate 3-phosphotransferase, EC 2.7.1.31
   ATP + Glycerate ⇌ ADP + H+ + 3-Phosphoglycerate  (cytosol)
   Genes: 1122149_._3_._peg_._1600 or 1122149_._3_._peg_._1085

4. 3-Phospho-D-glycerate:NAD+ 2-oxidoreductase, EC 1.1.1.95
   NAD + 3-Phosphoglycerate ⇌ NADH + H+ + 3-Phosphonooxypyruvate  (cytosol)
   Genes: 1122149_._3_._peg_._1238 or 1122149_._3_._peg_._388

5. 3-Phosphoserine:2-oxoglutarate aminotransferase, EC 2.6.1.52
   2-Oxoglutarate + phosphoserine ⇌ L-Glutamate + 3-Phosphonooxypyruvate  (cytosol)
   Genes: 1122149_._3_._peg_._387

6. 5,10-Methylenetetrahydrofolate:glycine hydroxymethyltransferase, EC 2.1.2.1
   H2O + Glycine + 5-10-Methylenetetrahydrofolate ⇌ L-Serine + Tetrahydrofolate  (cytosol)
   Genes: 1122149_._3_._peg_._900

7. L-serine hydro-lyase [adding 1-C-(indol-3-yl)glycerol 3-phosphate; L-tryptophan and glyceraldehyde-3-phosphate-forming], EC 4.2.1.20
   L-Serine + Indoleglycerol phosphate → H2O + L-Tryptophan + Glyceraldehyde3-phosphate  (cytosol)
   Genes: 1122149_._3_._peg_._1099 and 1122149_._3_._peg_._1100

8. D-Glycerate:NADP+ 2-oxidoreductase, EC 1.1.1.79, 1.1.1.81
   NADP + Glycerate ⇌ NADPH + H+ + Hydroxypyruvate  (cytosol)
   Genes: 1122149_._3_._peg_._329 or 1122149_._3_._peg_._329

9. D-Glycerate:NAD+ 2-oxidoreductase, EC 1.1.1.26, 1.1.1.29, 1.1.1.81
   NAD + Glycerate ⇌ NADH + H+ + Hydroxypyruvate  (cytosol)
   Genes: 1122149_._3_._peg_._329 or 1122149_._3_._peg_._329 or 1122149_._3_._peg_._329

10. L-Arginine:glycine amidinotransferase, EC 2.1.4.1
   Glycine + L-Arginine ⇌ Ornithine + Glycocyamine  (cytosol)
   Genes: 1122149_._3_._peg_._1673

11. rxn12191, EC 1.1.1.-, 1.1.1.1
   NADP + Choline ⇌ NADPH + H+ + Betaine aldehyde  (cytosol)
   Genes: 1122149_._3_._peg_._1413 or 1122149_._3_._peg_._307 or 1122149_._3_._peg_._511 or 1122149_._3_._peg_._520 or 1122149_._3_._peg_._802

12. choline dehydrogenase, EC 1.1.1.1
   NAD + Choline ⇌ NADH + H+ + Betaine aldehyde  (cytosol)
   Genes: 1122149_._3_._peg_._1413 or 1122149_._3_._peg_._307 or 1122149_._3_._peg_._511 or 1122149_._3_._peg_._520 or 1122149_._3_._peg_._802

13. L-cystathionine cysteine-lyase (deaminating; 2-oxobutanoate-forming), EC 4.4.1.1
   H2O + Cystathionine → NH3 + L-Cysteine + 2-Oxobutyrate  (cytosol)
   Genes: 1122149_._3_._peg_._151

14. (R)-1-Aminopropan-2-ol:NAD+ oxidoreductase, EC 1.1.1.75
   NAD + 1-Aminopropan-2-ol → NADH + H+ + Aminoacetone  (cytosol)

15. Aminoacetone:oxygen oxidoreductase(deaminating)(flavin-containing), EC 1.4.3.21, 1.4.3.4
   H2O + O2 + Aminoacetone → NH3 + H2O2 + 2-Oxopropanal  (cytosol)

Genes: 1122149_._3_._peg_._949, 1122149_._3_._peg_._1600, 1122149_._3_._peg_._1085, 1122149_._3_._peg_._900, 1122149_._3_._peg_._943, 1122149_._3_._peg_._329, 1122149_._3_._peg_._1673, 1122149_._3_._peg_._1413, 1122149_._3_._peg_._307, 1122149_._3_._peg_._511, 1122149_._3_._peg_._520, 1122149_._3_._peg_._802, 1122149_._3_._peg_._1238, 1122149_._3_._peg_._388, 1122149_._3_._peg_._151, 1122149_._3_._peg_._1099, 1122149_._3_._peg_._1100, 1122149_._3_._peg_._387

Subsystem: Glycine, serine and threonine metabolism